diethylphosphate degradation in an organism or community that the file does not name
Subsystem of GCA_900106755.1 (dienerlab/2026_strain_course), a genome-scale metabolic model of an organism or community that the file does not name. It holds 5 reactions and 5 genes.

- H2O + Glycerone-phosphate → Phosphate + Glycerone in the cytosol. Glycerone phosphate phosphohydrolase (alkaline optimum) (EC 3.1.3.2, 3.1.3.1), encoded by FNNN01000009_1_72 or FNNN01000014_1_83 or FNNN01000017_1_73 or FNNN01000020_1_78 or FNNN01000041_1_12.
- H2O + Thiamine phosphate → Phosphate + Thiamin in the cytosol. thiamin monophosphate phosphohydrolase (EC 3.1.3.2, 3.1.3.1), encoded by FNNN01000009_1_72 or FNNN01000014_1_83 or FNNN01000017_1_73 or FNNN01000020_1_78 or FNNN01000041_1_12.
- H2O + 4-Nitrophenyl phosphate → Phosphate + PNP in the cytosol. 4-Nitrophenyl phosphate phosphohydrolase (EC 3.1.3.2, 3.1.3.1), encoded by FNNN01000009_1_72 or FNNN01000014_1_83 or FNNN01000017_1_73 or FNNN01000020_1_78 or FNNN01000041_1_12.
- 3 H2O + 7,8-Dihydroneopterin 3'-triphosphate → 2 H+ + 3 Phosphate + Dihydroneopterin in the cytosol. 2-Amino-4-hydroxy-6-(erythro-1,2,3-trihydroxypropyl) dihydropteridine triphosphate phosphohydrolase (alkaline optimum) (EC 3.1.3.2, 3.1.3.1), encoded by FNNN01000009_1_72 or FNNN01000014_1_83 or FNNN01000017_1_73 or FNNN01000020_1_78 or FNNN01000041_1_12.
- H2O + ethylphosphate → Phosphate + Ethanol in the cytosol. alkaline phosphatase (EC 3.1.3.2, 3.1.3.1), encoded by FNNN01000009_1_72 or FNNN01000014_1_83 or FNNN01000017_1_73 or FNNN01000020_1_78 or FNNN01000041_1_12.